One subsystem of SRR9206302.asm1 (Gibbons-Lab/2021_microbiome_course_data), a genome-scale metabolic model of an organism or community that the file does not name: 9 reactions and 5 genes.
The model file names no subsystems; reactions are grouped by the subsystem or pathway that their identifiers have in BiGG, VMH, KEGG or MetaCyc, so a group may be only a fragment of its pathway.

1. Murein D,D-carboxypeptidase (murein5p4p) (periplasm), EC 3.4.16.4
   H2O + Two linked disacharide pentapeptide and tetrapeptide murein units (uncrosslinked, middle of chain) -> D-Alanine + Two linked disacharide tetrapeptide murein units (uncrosslinked, middle of chain)  (periplasm)

2. Murein polymerizing transglycosylase
   2 Undecaprenyl-diphospho-N-acetylmuramoyl-(N-acetylglucosamine)-L-ala-D-glu-meso-2,6-diaminopimeloyl-D-ala-D-ala [cytosol] -> 2 H+ [cytosol] + Two linked disacharide pentapeptide murein units (uncrosslinked, middle of chain) [periplasm] + 2 Undecaprenyl diphosphate [cytosol]
   Genes: k141_20_72 or k141_35_23 or k141_9_135 or (k141_20_72 and k141_9_135) or (k141_35_23 and k141_9_135)

3. Murein crosslinking transpeptidase 1A:(A2pm->D-ala) (periplasm)
   Two linked disacharide pentapeptide murein units (uncrosslinked, middle of chain) -> D-Alanine + Two disacharide linked murein units, pentapeptide crosslinked tetrapeptide (A2pm->D-ala) (middle of chain)  (periplasm)
   Genes: k141_20_72 or k141_45_81 or k141_9_136 or (k141_20_72 and k141_45_81)

4. Murein L,D-carboxypeptidase (murein5px4p) (periplasm), EC 3.4.17.13
   H2O + Two disacharide linked murein units, pentapeptide crosslinked tetrapeptide (A2pm->D-ala) (middle of chain) -> D-Alanyl-D-alanine + Two disacharide linked murein units, tripeptide crosslinked tetrapeptide (A2pm->D-ala) (middle of chain)  (periplasm)

5. Murein crosslinking transpeptidase 1B:(A2pm->A2pm) (periplasm)
   Two linked disacharide pentapeptide murein units (uncrosslinked, middle of chain) -> D-Alanyl-D-alanine + Two disacharide linked murein units, pentapeptide corsslinked tripeptide (A2pm->A2pm) (middle of chain)  (periplasm)
   Genes: k141_20_72 or k141_45_81 or k141_9_136

6. Murein L,D-carboxypeptidase (murein5px3p) (periplasm), EC 3.4.17.13
   H2O + Two disacharide linked murein units, pentapeptide corsslinked tripeptide (A2pm->A2pm) (middle of chain) -> D-Alanyl-D-alanine + Two disacharide linked murein units, tripeptide crosslinked tripeptide (A2pm->A2pm) (middle of chain)  (periplasm)

7. Murein polymerizing transglycosylase 2 (three linked units)
   Two linked disacharide pentapeptide murein units (uncrosslinked, middle of chain) [periplasm] + Undecaprenyl-diphospho-N-acetylmuramoyl-(N-acetylglucosamine)-L-ala-D-glu-meso-2,6-diaminopimeloyl-D-ala-D-ala [cytosol] -> H+ [cytosol] + Three linked disacharide pentapeptide murein units (uncrosslinked, middle of chain) [periplasm] + Undecaprenyl diphosphate [cytosol]
   Genes: k141_20_72 or k141_35_23 or k141_9_135 or (k141_20_72 and k141_9_135) or (k141_35_23 and k141_9_135)

8. Murein crosslinking transpeptidase 1A:(A2pm->D-ala) (periplasm)
   Three linked disacharide pentapeptide murein units (uncrosslinked, middle of chain) -> 2 D-Alanine + Three disacharide linked murein units (pentapeptide crosslinked tetrapeptide (A2pm->D-ala) tetrapeptide corsslinked tetrapeptide (A2pm->D-ala)) (middle of chain)  (periplasm)
   Genes: k141_20_72 or k141_45_81 or k141_9_136 or (k141_20_72 and k141_45_81)

9. Murein D,D-carboxypeptidase (murein5px4px4p) (periplasm), EC 3.4.16.4
   H2O + Three disacharide linked murein units (pentapeptide crosslinked tetrapeptide (A2pm->D-ala) tetrapeptide corsslinked tetrapeptide (A2pm->D-ala)) (middle of chain) -> D-Alanine + Three disacharide linked murein units (tetrapeptide crosslinked tetrapeptide (A2pm->D-ala) & tetrapeptide corsslinked tetrapeptide (A2pm->D-ala)) (middle of chain)  (periplasm)

Subsystem: Murein Biosynthesis